149 (SBRG/bigg_models): Cofactor and Prosthetic Group Biosynthesis (part 2 of 2)
Organism: an organism or community that the file does not name
228 reactions and 180 genes.

109. Coproporphyrinogen oxidase (O2 required) (CPPPGO), EC 1.3.3.3
   O2 + Coproporphyrinogen III + 2 H+ -> 2 H2O + Protoporphyrinogen IX + 2 CO2  (cytosol)
   Genes: ECSP_3383

110. Protoporphyrinogen oxidase (aerobic) (PPPGO), EC 1.3.3.4
   1.5 O2 + Protoporphyrinogen IX -> 3 H2O + Protoporphyrin  (cytosol)
   Genes: ECSP_4903

111. Protoporphyrinogen oxidase (anaerobic) (PPPGO3), EC 1.3.3.4
   Protoporphyrinogen IX + 3 Fumarate -> 3 Succinate + Protoporphyrin  (cytosol)
   Genes: ECSP_4903

112. Oxygen Independent coproporphyrinogen-III oxidase (CPPPGO2), EC 1.3.98.3, 1.3.99.22
   Coproporphyrinogen III + 2 S-Adenosyl-L-methionine -> Protoporphyrinogen IX + 2 CO2 + 2 L-Methionine + 2 5'-Deoxyadenosine  (cytosol)
   Genes: ECSP_4920

113. O-Phospho-4-hydroxy-L-threonine:2-oxoglutarate aminotransferase (OHPBAT), EC 2.6.1.52
   L-Glutamate + 2-Oxo-3-hydroxy-4-phosphobutanoate <-> 2-Oxoglutarate + O-Phospho-4-hydroxy-L-threonine  (cytosol)
   Genes: ECSP_1011

114. 2-succinyl-5-enolpyruvyl-6-hydroxy-3-cyclohexene-1-carboxylate synthase (SEPHCHCS), EC 2.2.1.9
   H+ + 2-Oxoglutarate + Isochorismate -> CO2 + 2-succinyl-5-enolpyruvyl-6-hydroxy-3-cyclohexene-1-carboxylate  (cytosol)
   Genes: ECSP_3142

115. 2-succinyl-6-hydroxy-2,4-cyclohexadiene 1-carboxylate synthase (SHCHCS3), EC 4.2.99.20
   2-succinyl-5-enolpyruvyl-6-hydroxy-3-cyclohexene-1-carboxylate -> Pyruvate + 2-Succinyl-6-hydroxy-2,4-cyclohexadiene-1-carboxylate  (cytosol)
   Genes: ECSP_3141

116. O-succinylbenzoate-CoA synthase (SUCBZS), EC 4.2.1.113
   2-Succinyl-6-hydroxy-2,4-cyclohexadiene-1-carboxylate -> H2O + o-Succinylbenzoate  (cytosol)
   Genes: ECSP_3139

117. O-succinylbenzoate-CoA ligase (SUCBZL), EC 6.2.1.26
   o-Succinylbenzoate + CoA + ATP -> Diphosphate + AMP + O-Succinylbenzoyl-CoA  (cytosol)
   Genes: ECSP_3138

118. 1,4-dihydroxy-2-napthoyl-CoA synthase (DHNCOAS)
   O-Succinylbenzoyl-CoA + H+ -> 1,4-dihydroxy-2-napthoyl-CoA + H2O  (cytosol)
   Genes: ECSP_3140

119. 1,4-dihydroxy-2-napthoyl-CoA thioesterase (DHNCOAT)
   H2O + 1,4-dihydroxy-2-napthoyl-CoA -> H+ + CoA + 1,4-Dihydroxy-2-naphthoate  (cytosol)
   Genes: ECSP_0789

120. Naphthoate synthase (NPHS), EC 4.1.3.36
   O-Succinylbenzoyl-CoA -> CoA + 1,4-Dihydroxy-2-naphthoate  (cytosol)
   Genes: ECSP_3140

121. 4-Hydroxy-L-threonine synthase (4HTHRS), EC 4.2.3, 4.2.3.1
   H2O + O-Phospho-4-hydroxy-L-threonine -> Phosphate + 4-Hydroxy-L-threonine  (cytosol)
   Genes: ECSP_0004

122. 4-Hydroxy-L-threonine kinase (4HTHRK), EC 2.7.1
   ATP + 4-Hydroxy-L-threonine -> O-Phospho-4-hydroxy-L-threonine + H+ + ADP  (cytosol)
   Genes: ECSP_0003

123. 4-amino-2-methyl-5-phosphomethylpyrimidine synthetase (AMPMS2)
   5-amino-1-(5-phospho-D-ribosyl)imidazole + NAD+ + H2O -> 3 H+ + NADH + 4-Amino-2-methyl-5-phosphomethylpyrimidine + 2 Formate  (cytosol)
   Genes: ECSP_5064

124. Phosphomethylpyrimidine kinase (PMPK), EC 2.7.4.7
   ATP + 4-Amino-2-methyl-5-phosphomethylpyrimidine -> 2-Methyl-4-amino-5-hydroxymethylpyrimidine diphosphate + ADP  (cytosol)
   Genes: ECSP_2898

125. 2-Methyl-4-amino-5-hydroxymethylpyrimidine diphosphatase (2MAHMP)
   2-Methyl-4-amino-5-hydroxymethylpyrimidine diphosphate + H2O -> H+ + Phosphate + 4-Amino-2-methyl-5-phosphomethylpyrimidine  (cytosol)
   Genes: ECSP_0514 or ECSP_1514

126. Aspartate 1-decarboxylase (ASP1DC), EC 4.1.1.11, 4.1.1.15
   L-Aspartate + H+ -> beta-Alanine + CO2  (cytosol)
   Genes: ECSP_0132

127. Pantothenate synthase (PANTS), EC 6.3.2.1
   (R)-Pantoate + beta-Alanine + ATP -> Diphosphate + AMP + (R)-Pantothenate + H+  (cytosol)
   Genes: ECSP_0134

128. Pantothenate kinase (PNTK), EC 2.7.1.33
   (R)-Pantothenate + ATP -> H+ + ADP + D-4'-Phosphopantothenate  (cytosol)
   Genes: ECSP_5045

129. Phosphopantothenate-cysteine ligase (PPNCL2), EC 6.3.2.5
   CTP + L-Cysteine + D-4'-Phosphopantothenate -> CMP + N-((R)-4-Phosphopantothenoyl)-L-cysteine + Diphosphate + H+  (cytosol)
   Genes: ECSP_4633

130. Phosphopantothenoylcysteine decarboxylase (PPCDC), EC 4.1.1.36
   N-((R)-4-Phosphopantothenoyl)-L-cysteine + H+ -> CO2 + Pantetheine 4'-phosphate  (cytosol)
   Genes: ECSP_4633

131. Pantetheine-phosphate adenylyltransferase (PTPATi), EC 2.7.7.3
   H+ + Pantetheine 4'-phosphate + ATP -> Dephospho-CoA + Diphosphate  (cytosol)
   Genes: ECSP_4628

132. Dephospho-CoA kinase (DPCOAK), EC 2.7.1.24
   Dephospho-CoA + ATP -> H+ + CoA + ADP  (cytosol)
   Genes: ECSP_0105

133. Triphosphoribosyl-dephospho-CoA synthase (TPRDCOAS), EC 2.4.2.52
   Dephospho-CoA + ATP -> Adenine + 2'-(5''-triphosphoribosyl)-3'-dephospho-CoA  (cytosol)
   Genes: ECSP_0667

134. L-aspartate oxidase (ASPO3)
   L-Aspartate + Ubiquinone-8 -> Iminoaspartate + Ubiquinol-8 + H+  (cytosol)
   Genes: ECSP_3520

135. Quinolinate synthase (QULNS), EC 2.5.1.72
   Dihydroxyacetone phosphate + Iminoaspartate -> 2 H2O + Quinolinate + Phosphate  (cytosol)
   Genes: ECSP_0802

136. Nicotinate-nucleotide diphosphorylase (carboxylating) (NNDPR), EC 2.4.2.19
   Quinolinate + 5-Phospho-alpha-D-ribose 1-diphosphate + 2 H+ -> Diphosphate + Nicotinate D-ribonucleotide + CO2  (cytosol)
   Genes: ECSP_0110

137. Nicotinate-nucleotide dimethylbenzimidazole phosphoribosyltransferase (NNDMBRT), EC 2.4.2.21
   5,6-Dimethylbenzimidazole + Nicotinate D-ribonucleotide -> H+ + Nicotinate + N1-(5-Phospho-alpha-D-ribosyl)-5,6-dimethylbenzimidazole  (cytosol)
   Genes: ECSP_2656

138. Alpha-ribazole 5-phosphate phosphatase (RZ5PP), EC 3.1.3.73
   H2O + N1-(5-Phospho-alpha-D-ribosyl)-5,6-dimethylbenzimidazole -> Phosphate + N1-(alpha-D-ribosyl)-5,6-dimethylbenzimidazole  (cytosol)
   Genes: ECSP_0691

139. Adenosylcobalamin 5'-phosphate synthase (ADOCBLS), EC 2.7.8.26
   Adenosine-GDP-cobinamide + N1-(alpha-D-ribosyl)-5,6-dimethylbenzimidazole -> Adenosylcobalamin + H+ + GMP  (cytosol)
   Genes: ECSP_2657

140. Cob(I)alamin adenosyltransferase (CBLAT), EC 2.5.1.17
   H+ + ATP + Cob(I)alamin <-> Adenosylcobalamin + Inorganic triphosphate  (cytosol)
   Genes: ECSP_1788

141. Cobinamide adenyltransferase (CBIAT), EC 2.5.1.17
   H+ + Cobinamide + ATP <-> Inorganic triphosphate + Adenosyl cobinamide  (cytosol)
   Genes: ECSP_1788

142. Adenosyl cobinamide kinase (ADOCBIK), EC 2.7.1.156
   ATP + Adenosyl cobinamide -> H+ + Adenosyl cobinamide phosphate + ADP  (cytosol)
   Genes: ECSP_2658

143. Adenosyl cobinamide phosphate guanyltransferase (ACBIPGT), EC 2.7.7.62
   Adenosyl cobinamide phosphate + GTP + H+ -> Diphosphate + Adenosine-GDP-cobinamide  (cytosol)
   Genes: ECSP_2658

144. Adenosylcobalamin phosphate synthase (ADOCBLPS)
   N1-(5-Phospho-alpha-D-ribosyl)-5,6-dimethylbenzimidazole + Adenosine-GDP-cobinamide -> H+ + Adenosylcobalamin-phosphate + GMP  (cytosol)
   Genes: ECSP_2657

145. Adenosylcobalamin phosphate phosphatase (ADOCBLPP)
   Adenosylcobalamin-phosphate [cytosol] + H2O [periplasm] -> Phosphate [periplasm] + Adenosylcobalamin [cytosol]
   Genes: ECSP_0691

146. Nicotinic acid mononucleotide pyrophosphorylase (NAMNPP), EC 6.3.4.21
   H2O + Nicotinate + 5-Phospho-alpha-D-ribose 1-diphosphate + ATP -> Nicotinate D-ribonucleotide + Diphosphate + ADP + Phosphate  (cytosol)
   Genes: ECSP_1036

147. L-aspartate oxidase (ASPO4)
   L-Aspartate + Menaquinone 8 -> Menaquinol 8 + H+ + Iminoaspartate  (cytosol)
   Genes: ECSP_3520

148. L-aspartate oxidase (ASPO5), EC 1.5.99
   L-Aspartate + Fumarate -> Succinate + H+ + Iminoaspartate  (cytosol)
   Genes: ECSP_3520

149. L-aspartate oxidase (ASPO6), EC 1.4.3.16
   L-Aspartate + O2 -> H+ + Hydrogen peroxide + Iminoaspartate  (cytosol)
   Genes: ECSP_3520

150. Chorismate pyruvate lyase (CHRPL), EC 4.1.3.40
   chorismate -> 4-Hydroxybenzoate + Pyruvate  (cytosol)
   Genes: ECSP_5117

151. Cyclic pyranopterin monophosphate synthase (CPMPS), EC 4.1.99.18
   H2O + GTP -> Diphosphate + cyclic pyranopterin monophosphate  (cytosol)
   Genes: ECSP_0877 and ECSP_0879

152. 3,4-Dihydroxy-2-butanone-4-phosphate synthase (DB4PS), EC 4.1.99.12
   D-Ribulose 5-phosphate -> H+ + Formate + 3,4-dihydroxy-2-butanone 4-phosphate  (cytosol)
   Genes: ECSP_4020

153. Riboflavin synthase (RBFSa), EC 2.5.1.78, 2.5.1.9
   4-(1-D-Ribitylamino)-5-aminouracil + 3,4-dihydroxy-2-butanone 4-phosphate -> 2 H2O + 6,7-Dimethyl-8-(1-D-ribityl)lumazine + Phosphate  (cytosol)
   Genes: ECSP_2229

154. Riboflavin synthase (RBFSb), EC 2.5.1.9
   2 6,7-Dimethyl-8-(1-D-ribityl)lumazine -> Riboflavin + 4-(1-D-Ribitylamino)-5-aminouracil  (cytosol)
   Genes: ECSP_0482

155. Flavin reductase (FLVR), EC 1.5.1.30, 1.5.1.41
   H+ + NADPH + Riboflavin -> Reduced riboflavin + NADP+  (cytosol)
   Genes: ECSP_4897 or (ECSP_3712 and ECSP_3713)

156. Flavin reductase (NAD) (FLVRx), EC 1.5.1.36, 1.5.1.41
   H+ + NADH + Riboflavin -> Reduced riboflavin + NAD+  (cytosol)
   Genes: ECSP_4897

157. Riboflavin kinase (RBFK), EC 2.7.1.26
   ATP + Riboflavin -> H+ + ADP + FMN  (cytosol)
   Genes: ECSP_0026

158. FMN adenylyltransferase (FMNAT), EC 2.7.7.2
   H+ + ATP + FMN -> FAD + Diphosphate  (cytosol)
   Genes: ECSP_0026

159. FMN reductase (FMNRx), EC 1.5.1.-, 1.5.1.36, 1.5.1.39
   FMN + H+ + NADH -> Reduced FMN + NAD+  (cytosol)
   Genes: ECSP_1042 or ECSP_4897

160. FMN reductase (FMNRx2), EC 1.5.1.-, 1.5.1.38, 1.5.1.39
   NADPH + FMN + H+ -> NADP+ + Reduced FMN  (cytosol)
   Genes: ECSP_4897 or ECSP_1042 or (ECSP_3712 and ECSP_3713)

161. 2,3-dihydroxybenzoylserine hydrolase (DHBSH)
   2,3-dihydroxybenzoylserine + H2O -> L-Serine + 2,3-Dihydroxybenzoate  (cytosol)

162. 2,3-dihydro-2,3-dihydroxybenzoate dehydrogenase (DHBD), EC 1.3.1.28
   2,3-Dihydro-2,3-dihydroxybenzoate + NAD+ <-> H+ + 2,3-Dihydroxybenzoate + NADH  (cytosol)
   Genes: ECSP_0650

163. 2,3-dihydroxybenzoate adenylate synthase (DHBS), EC 2.7.7.58
   2,3-Dihydroxybenzoate + ATP + H+ -> Diphosphate + (2,3-Dihydroxybenzoyl)adenylate  (cytosol)
   Genes: ECSP_0648

164. Enterochelin synthase (ENTCS)
   3 L-seryl-AMP + 3 (2,3-Dihydroxybenzoyl)adenylate -> Enterochelin + 6 AMP + 9 H+  (cytosol)
   Genes: ECSP_0636

165. (L-seryl)adenylate synthase (SERASr)
   H+ + L-Serine + ATP <-> L-seryl-AMP + Diphosphate  (cytosol)
   Genes: ECSP_0640

166. 1-Deoxy-D-xylulose kinase (DXYLK), EC 2.7.1
   1-deoxy-D-xylulose + ATP -> H+ + 1-deoxy-D-xylulose 5-phosphate + ADP  (cytosol)
   Genes: ECSP_4560

167. Erythrose 4-phosphate dehydrogenase (E4PD), EC 1.2.1.72
   H2O + NAD+ + D-Erythrose 4-phosphate <-> 2 H+ + NADH + 4-Phospho-D-erythronate  (cytosol)
   Genes: ECSP_3893 or ECSP_2351

168. Erythronate 4-phosphate (4per) dehydrogenase (PERD), EC 1.1.1.290
   NAD+ + 4-Phospho-D-erythronate <-> NADH + 2-Oxo-3-hydroxy-4-phosphobutanoate + H+  (cytosol)
   Genes: ECSP_3195

169. FAD reductase (FADRx), EC 1.5.1.36, 1.5.1.37, 1.5.1.45
   NADH + FAD + H+ -> FADH2 + NAD+  (cytosol)
   Genes: ECSP_4897

170. FAD reductase (FADRx2), EC 1.5.1.30, 1.5.1.45
   H+ + NADPH + FAD -> NADP+ + FADH2  (cytosol)
   Genes: ECSP_3712 and ECSP_3713

171. GDP diphosphokinase (GDPDPK), EC 2.7.6.5
   GDP + ATP -> Guanosine 3',5'-bis(diphosphate) + AMP + H+  (cytosol)
   Genes: ECSP_3736 or ECSP_4644

172. Guanosine-3',5'-bis(diphosphate) 3'-diphosphatase (PPGPPDP), EC 3.1.7.2
   Guanosine 3',5'-bis(diphosphate) + H2O -> GDP + Diphosphate  (cytosol)
   Genes: ECSP_4644

173. Glutathione hydralase (periplasmic) (GTHRDHpp), EC 3.4.19, 3.4.19.13
   H2O + Reduced glutathione -> Cys-Gly + L-Glutamate  (periplasm)
   Genes: ECSP_4399

174. GTP cyclohydrolase I (GTPCI), EC 3.5.4.16
   GTP + H2O -> 2-Amino-4-hydroxy-6-(erythro-1,2,3-trihydroxypropyl)dihydropteridine triphosphate + H+ + Formate  (cytosol)
   Genes: ECSP_3031

175. 6-carboxy-5,6,7,8-tetrahydropterin synthase (CPH4S), EC 4.1.2.50
   2-Amino-4-hydroxy-6-(erythro-1,2,3-trihydroxypropyl)dihydropteridine triphosphate + H2O -> H+ + 6-carboxy-5,6,7,8-tetrahydropterin + Acetaldehyde + Inorganic triphosphate  (cytosol)
   Genes: ECSP_3714

176. 7-deaza-7-carboxyguanine synthase (CDGS), EC 4.3.99.3
   H+ + 6-carboxy-5,6,7,8-tetrahydropterin -> 7-deaza-7-carboxyguanine + Ammonium  (cytosol)

177. 7-cyano-7-carbaguanine synthase (CCGS), EC 6.3.4.20
   Ammonium + ATP + 7-deaza-7-carboxyguanine -> H+ + H2O + ADP + Phosphate + 7-cyano-7-carbaguanine  (cytosol)
   Genes: ECSP_0512

178. 7-cyano-7-deazaguanine reductase (CDGR), EC 1.7.1.13
   2 NADPH + 7-cyano-7-carbaguanine + 3 H+ -> 7-aminomethyl-7-deazaguanine + 2 NADP+  (cytosol)
   Genes: ECSP_3746

179. Dihydroneopterin triphosphate 2'-epimerase (DHPTPE), EC 5.1.99.
   2-Amino-4-hydroxy-6-(erythro-1,2,3-trihydroxypropyl)dihydropteridine triphosphate <-> dihydromonapterin-triphosphate  (cytosol)
   Genes: ECSP_3178

180. Dihydroneopterin triphosphate pyrophosphatase (DNTPPA), EC 3.6.1.67
   2-Amino-4-hydroxy-6-(erythro-1,2,3-trihydroxypropyl)dihydropteridine triphosphate + H2O -> Dihydroneopterin monophosphate + H+ + Diphosphate  (cytosol)
   Genes: ECSP_0102 or ECSP_2439

181. Dihydroneopterin monophosphate dephosphorylase (DNMPPA), EC 3.6.1, 3.6.1.-
   H2O + Dihydroneopterin monophosphate -> Dihydroneopterin + Phosphate  (cytosol)

182. Dihydroneopterin aldolase reversible (DHNPA2r), EC 4.1.2.25
   Dihydroneopterin <-> Glycolaldehyde + 6-hydroxymethyl dihydropterin  (cytosol)
   Genes: ECSP_4031

183. 6-hydroxymethyl-dihydropterin pyrophosphokinase (HPPK2), EC 2.7.6.3
   6-hydroxymethyl dihydropterin + ATP -> H+ + AMP + 6-hydroxymethyl-dihydropterin pyrophosphate  (cytosol)
   Genes: ECSP_0143

184. Dihydroneopterin epimerase (DHNPTE)
   Dihydroneopterin <-> Dihydromonapterin  (cytosol)
   Genes: ECSP_4031

185. Dihydromonapterin reductase (DHMPTR)
   H+ + NADPH + Dihydromonapterin -> Tetrahydromonapterin + NADP+  (cytosol)
   Genes: ECSP_2170

186. GTP cyclohydrolase II (25drapp) (GTPCII2), EC 3.5.4.25
   GTP + 3 H2O -> Diphosphate + Formate + 2,5-Diamino-6-(ribosylamino)-4-(3H)-pyrimidinone 5'-phosphate + 2 H+  (cytosol)
   Genes: ECSP_1797

187. Diaminohydroxyphosphoribosylaminopryrimidine deaminase (25drapp) (DHPPDA2), EC 3.5.4.26
   H2O + 2,5-Diamino-6-(ribosylamino)-4-(3H)-pyrimidinone 5'-phosphate + H+ -> 5-Amino-6-(5'-phosphoribosylamino)uracil + Ammonium  (cytosol)
   Genes: ECSP_0481

188. 5-amino-6-(5-phosphoribosylamino)uracil reductase (APRAUR), EC 1.1.1.193
   5-Amino-6-(5'-phosphoribosylamino)uracil + NADPH + H+ -> 5-Amino-6-(5'-phosphoribitylamino)uracil + NADP+  (cytosol)
   Genes: ECSP_0481

189. Pyrimidine phosphatase (PMDPHT), EC 3.1.3.-, 3.1.3.104
   5-Amino-6-(5'-phosphoribitylamino)uracil + H2O -> 4-(1-D-Ribitylamino)-5-aminouracil + Phosphate  (cytosol)

190. GTP diphosphokinase (GTPDPK), EC 2.7.6.5
   GTP + ATP -> H+ + Guanosine 3'-diphosphate 5'-triphosphate + AMP  (cytosol)
   Genes: ECSP_3736

191. Guanosine 3'-diphosphate 5'-triphosphate 3'-diphosphatase (GDPTPDP), EC 3.1.7.2
   H2O + Guanosine 3'-diphosphate 5'-triphosphate -> GTP + Diphosphate  (cytosol)
   Genes: ECSP_4644

192. Guanosine-5'-triphosphate,3'-diphosphate diphosphatase (GTPDPDP), EC 3.6.1.11, 3.6.1.40
   H2O + Guanosine 3'-diphosphate 5'-triphosphate -> Guanosine 3',5'-bis(diphosphate) + H+ + Phosphate  (cytosol)
   Genes: ECSP_4827

193. Hydroxyethylthiazole kinase (HETZK), EC 2.7.1.50
   ATP + 4-Methyl-5-(2-hydroxyethyl)-thiazole -> 4-Methyl-5-(2-phosphoethyl)-thiazole + H+ + ADP  (cytosol)
   Genes: ECSP_2899

194. Hydroxymethylpyrimidine kinase (ATP) (HMPK1), EC 2.7.1.49
   4-Amino-5-hydroxymethyl-2-methylpyrimidine + ATP -> H+ + ADP + 4-Amino-2-methyl-5-phosphomethylpyrimidine  (cytosol)
   Genes: ECSP_2898 or ECSP_3366

195. Isochorismate synthase (ICHORS), EC 5.4.4.2
   chorismate <-> Isochorismate  (cytosol)
   Genes: ECSP_3143

196. Isochorismatase (ICHORT), EC 3.3.2.1
   H2O + Isochorismate -> 2,3-Dihydro-2,3-dihydroxybenzoate + Pyruvate  (cytosol)
   Genes: ECSP_0649

197. ICHORSi
   chorismate -> Isochorismate  (cytosol)
   Genes: ECSP_0647

198. Lipoate-ATP adenylate transferase (LIPATPT), EC 2.7.7.63, 6.3.1.20
   Lipoate + ATP -> Diphosphate + lipoyl-AMP  (cytosol)
   Genes: ECSP_5469

199. Lipoyl-adenylate protein ligase (LIPAMPL)
   lipoyl-AMP -> lipoate (protein bound) + AMP  (cytosol)
   Genes: ECSP_5469

200. Lipoyl(octanoyl) transferase (LIPOCT)
   Octanoyl-ACP (n-C8:0ACP) + H+ -> acyl carrier protein + octanoate (protein bound)  (cytosol)
   Genes: ECSP_0683

201. Malonyl-CoA methyltransferase (MALCOAMT)
   S-Adenosyl-L-methionine + Malonyl-CoA -> S-Adenosyl-L-homocysteine + malonyl-CoA methyl ester  (cytosol)
   Genes: ECSP_0873

202. 3-Oxo-glutaryl-[ACP] methyl ester synthase (OGMEACPS)
   Malonyl-[acyl-carrier protein] + H+ + malonyl-CoA methyl ester -> CO2 + 3-Oxo-glutaryl-[acyl-carrier protein] methyl ester + CoA  (cytosol)
   Genes: ECSP_1392

203. 3-Oxo-glutaryl-[ACP] methyl ester reductase (OGMEACPR)
   H+ + NADPH + 3-Oxo-glutaryl-[acyl-carrier protein] methyl ester -> 3-Hydroxyglutaryl-[acyl-carrier protein] methyl ester + NADP+  (cytosol)
   Genes: ECSP_1394

204. 3-Oxo-glutaryl-[ACP] methyl ester dehydratase (OGMEACPD), EC 4.2.1.59
   3-Hydroxyglutaryl-[acyl-carrier protein] methyl ester -> H2O + Enoylglutaryl-[acyl-carrier protein] methyl ester  (cytosol)
   Genes: ECSP_0179

205. Enoylglutaryl-[ACP] methyl ester reductase (EGMEACPR), EC 1.3.1.10
   NADPH + Enoylglutaryl-[acyl-carrier protein] methyl ester + H+ -> Glutaryl-[acyl-carrier protein] methyl ester + NADP+  (cytosol)
   Genes: ECSP_1809

206. 3-Oxo-pimeloyl-[ACP] methyl ester synthase (OPMEACPS)
   Malonyl-[acyl-carrier protein] + H+ + Glutaryl-[acyl-carrier protein] methyl ester -> CO2 + 3-Oxo-pimeloyl-[acyl-carrier protein] methyl ester + acyl carrier protein  (cytosol)
   Genes: ECSP_3198

207. 3-Oxo-pimeloyl-[ACP] methyl ester reductase (OPMEACPR)
   NADPH + H+ + 3-Oxo-pimeloyl-[acyl-carrier protein] methyl ester -> NADP+ + 3-Hydroxypimeloyl-[acyl-carrier protein] methyl ester  (cytosol)
   Genes: ECSP_1394

208. 3-Oxo-pimeloyl-[ACP] methyl ester dehydratase (OPMEACPD), EC 4.2.1.59
   3-Hydroxypimeloyl-[acyl-carrier protein] methyl ester -> Enoylpimeloyl-[acyl-carrier protein] methyl ester + H2O  (cytosol)
   Genes: ECSP_0179

209. Enoylpimeloyl-[ACP] methyl ester reductase (EPMEACPR), EC 1.3.1.10
   H+ + NADPH + Enoylpimeloyl-[acyl-carrier protein] methyl ester -> NADP+ + Pimeloyl-[acyl-carrier protein] methyl ester  (cytosol)
   Genes: ECSP_1809

210. Pimeloyl-[ACP] methyl ester esterase (PMEACPE), EC 3.1.1.85
   H2O + Pimeloyl-[acyl-carrier protein] methyl ester -> Pimeloyl-[acyl-carrier protein] + Methanol  (cytosol)
   Genes: ECSP_4362

211. 3-methyl-2-oxobutanoate hydroxymethyltransferase (MOHMT), EC 2.1.2.11
   H2O + 3-Methyl-2-oxobutanoate + 5,10-Methylenetetrahydrofolate -> 5,6,7,8-Tetrahydrofolate + 2-Dehydropantoate  (cytosol)
   Genes: ECSP_0135

212. 2-dehydropantoate 2-reductase (DPR), EC 1.1.1.169
   H+ + NADPH + 2-Dehydropantoate -> NADP+ + (R)-Pantoate  (cytosol)
   Genes: ECSP_0493 or ECSP_4823

213. NAD diphosphatase (NADDP), EC 3.6.1.22, 3.6.1.9
   H2O + NAD+ -> AMP + NMN + 2 H+  (cytosol)
   Genes: ECSP_5066 or ECSP_3359

214. Nicotinamide-nucleotide adenylyltransferase (NMNAT), EC 2.7.7.1, 2.7.7.18
   H+ + ATP + NMN -> Diphosphate + NAD+  (cytosol)
   Genes: ECSP_5472 or ECSP_0692

215. Nicotinamide-nucleotide amidase (NMNDA), EC 3.5.1.42
   H2O + NMN -> Ammonium + Nicotinate D-ribonucleotide  (cytosol)

216. NMN nucleosidase (NMNN), EC 3.2.2.14
   NMN + H2O -> H+ + alpha-D-Ribose 5-phosphate + Nicotinamide  (cytosol)

217. Nicotinamidase (NNAM), EC 3.5.1.19
   H2O + Nicotinamide -> Nicotinate + Ammonium  (cytosol)
   Genes: ECSP_2337

218. NAD kinase (NADK), EC 2.7.1.23
   NAD+ + ATP -> H+ + ADP + NADP+  (cytosol)
   Genes: ECSP_3559

219. NAD nucleosidase (NADN), EC 3.2.2.5, 3.2.2.6, 3.5.1.-
   H2O + NAD+ -> ADPribose + Nicotinamide + H+  (cytosol)

220. NADP phosphatase (NADPPPS), EC 3.1.3.-, 3.1.3.1, 3.1.3.2
   H2O + NADP+ -> NAD+ + Phosphate  (cytosol)

221. NAD synthase (nh3) (NADS1), EC 6.3.1.5, 6.3.5.1
   Deamino-NAD+ + Ammonium + ATP -> H+ + AMP + Diphosphate + NAD+  (cytosol)
   Genes: ECSP_2308

222. Octanoate non-lipoylated apo domain ligase (OCTNLL)
   octanoate (n-C8:0) + ATP + H+ -> Diphosphate + AMP + octanoate (protein bound)  (cytosol)
   Genes: ECSP_5469

223. Thiamine kinase (TMK), EC 2.7.1.89
   Thiamin + ATP -> H+ + ADP + Thiamin monophosphate  (cytosol)
   Genes: ECSP_1408

224. Tyrosine lyase (TYRL), EC 4.1.99.19
   NADPH + S-Adenosyl-L-methionine + L-Tyrosine -> H+ + L-Methionine + 5'-Deoxyadenosine + p-Cresol + NADP+ + dehydroglycine  (cytosol)
   Genes: ECSP_5061

225. Biotin sulfoxide reductase (BSORx)
   NADH + d-biotin d-sulfoxide + H+ -> H2O + Biotin + NAD+  (cytosol)
   Genes: ECSP_4547

226. Nmn hydrolysis (NMNR), EC 3.1.3.-, 3.1.3.5
   H2O + NMN -> Phosphate + N-Ribosylnicotinamide  (extracellular)
   Genes: ECSP_3714

227. Ribosylnicotinamide kinase (RNMK), EC 2.7.1.22
   ATP + N-Ribosylnicotinamide -> ADP + NMN + H+  (cytosol)
   Genes: ECSP_5472

228. Biotin sulfoxide reductase (BSORy), EC 1.-.-.-
   H+ + NADPH + d-biotin d-sulfoxide -> Biotin + NADP+ + H2O  (cytosol)
   Genes: ECSP_4547